One subsystem of Lactobacillus_reuteri_MM2_3_ (opencobra/cobratoolbox), a genome-scale metabolic model of Limosilactobacillus reuteri MM2-3: 8 reactions and 7 genes.

reaction | equation | compartment | EC | gene rule | PMID
acyl-carrier protein synthase | Coenzyme A + apoprotein => proton + acyl carrier protein + adenosine 3',5'-bismonophosphate(4-) | cytosol | 2.7.8.7 | 585517.3.peg.1636 | -
2 dehydropantoate 2 reductase | proton + Nicotinamide adenine dinucleotide phosphate - reduced + 2-Dehydropantoate <=> Nicotinamide adenine dinucleotide phosphate + (R)-Pantoate | cytosol | - | 585517.3.peg.325 or 585517.3.peg.999 | -
pantothenate kinase | ATP + (R)-Pantothenate => proton + ADP + D-4'-Phosphopantothenate | cytosol | 2.7.1.33 | 585517.3.peg.79 | -
phosphopantothenate-cysteine ligase | ATP + L-cysteine + D-4'-Phosphopantothenate => proton + AMP + Diphosphate + N-((R)-4-Phosphopantothenoyl)-L-cysteine | cytosol | 6.3.2, 6.3.2.5 | 585517.3.peg.1798 | -
phosphopantothenoylcysteine decarboxylase | proton + N-((R)-4-Phosphopantothenoyl)-L-cysteine => carbon dioxide + Pantetheine 4'-phosphate | cytosol | 4.1.1.36 | 585517.3.peg.1798 | -
Phosphopantetheine adenylyltransferase (EC 2.7.7.3) | proton + ATP + Pantetheine 4'-phosphate => Diphosphate + Dephospho-CoA | cytosol | - | 585517.3.peg.1285 | -
dephospho-CoA kinase | ATP + Dephospho-CoA => proton + Coenzyme A + ADP | cytosol | 2.7.1.24 | 585517.3.peg.1724 | -
(R)-4-Phosphopantothenate:L-cysteine ligase EC:6.3.2.5 | CTP + L-cysteine + D-4'-Phosphopantothenate => proton + Diphosphate + CMP + N-((R)-4-Phosphopantothenoyl)-L-cysteine | cytosol | - | 585517.3.peg.1798 | -

Subsystem: CoA synthesis